Cardiolipin Biosynthesis CL(16:1(9Z)/18:2(9Z,12Z)/18:2(9Z,12Z)/18:0) (SMP0069198, PW070211)

Organism: Mus musculus
Category: Metabolic

Summary
Cardiolipin (CL) is an important component of the inner mitochondrial membrane where it constitutes about 20% of the total lipid composition. It is essential for the optimal function of numerous enzymes that are involved in mitochondrial energy metabolism (Wikipedia). Cardiolipin biosynthesis occurs mainly in the mitochondria, but there also exists an alternative synthesis route for CDP-diacylglycerol that takes place in the endoplasmic reticulum. This second route may supplement this pathway. All membrane-localized enzymes are coloured dark green in the image. First, dihydroxyacetone phosphate (or glycerone phosphate) from glycolysis is used by the cytosolic enzyme glycerol-3-phosphate dehydrogenase [NAD(+)] to synthesize sn-glycerol 3-phosphate. Second, the mitochondrial outer membrane enzyme glycerol-3-phosphate acyltransferase esterifies an acyl-group to the sn-1 position of sn-glycerol 3-phosphate to form 1-acyl-sn-glycerol 3-phosphate (lysophosphatidic acid or LPA). Third, the enzyme 1-acyl-sn-glycerol-3-phosphate acyltransferase converts LPA into phosphatidic acid (PA or 1,2-diacyl-sn-glycerol 3-phosphate) by esterifying an acyl-group to the sn-2 position of the glycerol backbone. PA is then transferred to the inner mitochondrial membrane to continue cardiolipin synthesis. Fourth, magnesium-dependent phosphatidate cytidylyltransferase catalyzes the conversion of PA into CDP-diacylglycerol. Fifth, CDP-diacylglycerol--glycerol-3-phosphate 3-phosphatidyltransferase synthesizes phosphatidylglycerophosphate (PGP). Sixth, phosphatidylglycerophosphatase and protein-tyrosine phosphatase dephosphorylates PGP to form phosphatidylglycerol (PG). Last, cardiolipin synthase catalyzes the synthesis of cardiolipin by transferring a phosphatidyl group from a second CDP-diacylglycerol to PG. It requires a divalent metal cation cofactor.

Reactions
1. NADH + Dihydroxyacetone phosphate + Hydrogen Ion => NAD + Glycerol 3-phosphate; catalyst: Glycerol-3-phosphate dehydrogenase [NAD(+)], cytoplasmic (Gpd1)
2. Palmitoleyl-CoA + Glycerol 3-phosphate => Coenzyme A + LPA(16:1(9Z)/0:0); catalyst: Glycerol-3-phosphate acyltransferase 1, mitochondrial (Gpam)
3. Linoleoyl-CoA + LPA(16:1(9Z)/0:0) => Coenzyme A + PA(16:1(9Z)/18:2(9Z,12Z)); catalyst: 1-acyl-sn-glycerol-3-phosphate acyltransferase epsilon (Agpat5)
4. Transport: PA(16:1(9Z)/18:2(9Z,12Z)) [Mitochondrial Outer Membrane] => PA(16:1(9Z)/18:2(9Z,12Z)) [Mitochondrial Inner Membrane]
5. PA(16:1(9Z)/18:2(9Z,12Z)) + Cytidine triphosphate => Pyrophosphate + CDP-DG(16:1(9Z)/18:2(9Z,12Z)); catalyst: Phosphatidate cytidylyltransferase 2 (Cds2); EC 2.7.7.41
6. CDP-DG(16:1(9Z)/18:2(9Z,12Z)) + Glycerol 3-phosphate => Cytidine monophosphate + PGP(16:1(9Z)/18:2(9Z,12Z)); catalyst: CDP-diacylglycerol--glycerol-3-phosphate 3-phosphatidyltransferase, mitochondrial (Pgs1); EC 2.7.8.5
7. Water + PGP(16:1(9Z)/18:2(9Z,12Z)) => PG(16:1(9Z)/18:2(9Z,12Z)) + Phosphate; catalyst: Phosphatidylglycerophosphatase and protein-tyrosine phosphatase 1 (Ptpmt1)
8. PG(16:1(9Z)/18:2(9Z,12Z)) + CDP-DG(18:2(9Z,12Z)/18:0) => Cytidine monophosphate + CL(16:1(9Z)/18:2(9Z,12Z)/18:2(9Z,12Z)/18:0); catalyst: Cardiolipin synthase (CMP-forming) (Crls1)

Linked pathways
Glycolysis via Dihydroxyacetone phosphate

Proteins
Glycerol-3-phosphate acyltransferase 1, mitochondrial (Gpam, Q61586); Phosphatidylglycerophosphatase and protein-tyrosine phosphatase 1 (Ptpmt1, Q66GT5); CDP-diacylglycerol--glycerol-3-phosphate 3-phosphatidyltransferase, mitochondrial (Pgs1, Q8BHF7); Phosphatidate cytidylyltransferase 2 (Cds2, Q99L43); 1-acyl-sn-glycerol-3-phosphate acyltransferase epsilon (Agpat5, Q9D1E8); Cardiolipin synthase (CMP-forming) (Crls1, Q80ZM8); Glycerol-3-phosphate dehydrogenase [NAD(+)], cytoplasmic (Gpd1, P13707)

Metabolites
CDP-DG(16:1(9Z)/18:2(9Z,12Z)); CDP-DG(18:2(9Z,12Z)/18:0); CL(16:1(9Z)/18:2(9Z,12Z)/18:2(9Z,12Z)/18:0); Coenzyme A; Cytidine monophosphate; Cytidine triphosphate; Dihydroxyacetone phosphate; Glycerol 3-phosphate; Hydrogen Ion; LPA(16:1(9Z)/0:0); Linoleoyl-CoA; NAD; NADH; PA(16:1(9Z)/18:2(9Z,12Z)); PG(16:1(9Z)/18:2(9Z,12Z)); PGP(16:1(9Z)/18:2(9Z,12Z)); Palmitoleyl-CoA; Phosphate; Pyrophosphate; Water